# Biosynthesis of secondary metabolites - Metallosphaera cuprina (part 1 of 2)
KEGG pathway mcn01110
Organism: Metallosphaera cuprina (Prokaryotes > Archaea > Thermoproteota > Metallosphaera)
The steps and any description are KEGG's general ones. This genome's genes are matched to them by orthology.
Class: Pathway map

C5 isoprenoid biosynthesis, mevalonate pathway (module M00095, complete in this genome)
1. Acetyl-CoA <=> Acetoacetyl-CoA. 2 Acetyl-CoA <=> CoA + Acetoacetyl-CoA (R00238, EC 2.3.1.9). Catalysed by acetyl-CoA C-acetyltransferase: Mcup_0582, Mcup_0956, Mcup_1437, Mcup_1683, Mcup_1691, Mcup_1798, Mcup_1799.
2. Acetoacetyl-CoA + Acetyl-CoA <=> (S)-3-Hydroxy-3-methylglutaryl-CoA. (S)-3-Hydroxy-3-methylglutaryl-CoA + CoA <=> Acetyl-CoA + H2O + Acetoacetyl-CoA (R01978, EC 2.3.3.10). Catalysed by hydroxymethylglutaryl-CoA synthase: Mcup_0583.
3. (S)-3-Hydroxy-3-methylglutaryl-CoA <=> (R)-Mevalonate. (R)-Mevalonate + CoA + 2 NADP+ <=> (S)-3-Hydroxy-3-methylglutaryl-CoA + 2 NADPH + 2 H+ (R02082, EC 1.1.1.34). Catalysed by hydroxymethylglutaryl-CoA reductase (NADPH): Mcup_0580.
4. (R)-Mevalonate <=> (R)-5-Phosphomevalonate. ATP + (R)-Mevalonate <=> ADP + (R)-5-Phosphomevalonate (R02245, EC 2.7.1.36). Catalysed by mevalonate kinase: Mcup_0628.
5. (R)-5-Phosphomevalonate <=> (R)-5-Diphosphomevalonate. ATP + (R)-5-Phosphomevalonate <=> ADP + (R)-5-Diphosphomevalonate (R03245, EC 2.7.4.2). Catalysed by phosphomevalonate kinase: Mcup_0657.
6. (R)-5-Diphosphomevalonate <=> Isopentenyl diphosphate. ATP + (R)-5-Diphosphomevalonate <=> ADP + Orthophosphate + Isopentenyl diphosphate + CO2 (R01121, EC 4.1.1.33). Catalysed by diphosphomevalonate decarboxylase: Mcup_0656.
7. Isopentenyl diphosphate <=> Dimethylallyl diphosphate (R01123, EC 5.3.3.2). Catalysed by isopentenyl-diphosphate Delta-isomerase: Mcup_0153.

Tryptophan biosynthesis, chorismate => tryptophan (module M00023, complete in this genome)
1. Chorismate <=> Anthranilate. Chorismate + Ammonia <=> Anthranilate + Pyruvate + H2O (R00985, EC 4.1.3.27). Catalysed by anthranilate synthase component I: Mcup_0541; anthranilate synthase component II: Mcup_0542. Alternatively: Chorismate + L-Glutamine <=> Anthranilate + Pyruvate + L-Glutamate (R00986, EC 4.1.3.27). Catalysed by anthranilate synthase component I: Mcup_0541; anthranilate synthase component II: Mcup_0542.
2. Anthranilate <=> N-(5-Phospho-D-ribosyl)anthranilate. N-(5-Phospho-D-ribosyl)anthranilate + Diphosphate <=> Anthranilate + 5-Phospho-alpha-D-ribose 1-diphosphate (R01073, EC 2.4.2.18). Catalysed by anthranilate phosphoribosyltransferase: Mcup_0539.
3. N-(5-Phospho-D-ribosyl)anthranilate <=> 1-(2-Carboxyphenylamino)-1-deoxy-D-ribulose 5-phosphate (R03509, EC 5.3.1.24). Catalysed by phosphoribosylanthranilate isomerase: Mcup_0540.
4. 1-(2-Carboxyphenylamino)-1-deoxy-D-ribulose 5-phosphate <=> Indoleglycerol phosphate. 1-(2-Carboxyphenylamino)-1-deoxy-D-ribulose 5-phosphate <=> Indoleglycerol phosphate + CO2 + H2O (R03508, EC 4.1.1.48). Catalysed by indole-3-glycerol phosphate synthase: Mcup_0543.
5. Indoleglycerol phosphate <=> L-Tryptophan. L-Serine + Indoleglycerol phosphate <=> L-Tryptophan + D-Glyceraldehyde 3-phosphate + H2O (R02722, EC 4.2.1.20). Catalysed by tryptophan synthase alpha chain: Mcup_0538; tryptophan synthase beta chain: Mcup_0537.

Threonine biosynthesis, aspartate => homoserine => threonine (module M00018, complete in this genome)
1. L-Aspartate <=> 4-Phospho-L-aspartate. ATP + L-Aspartate <=> ADP + 4-Phospho-L-aspartate (R00480, EC 2.7.2.4). Catalysed by aspartate kinase: Mcup_0528.
2. 4-Phospho-L-aspartate <=> L-Aspartate 4-semialdehyde. L-Aspartate 4-semialdehyde + Orthophosphate + NADP+ <=> 4-Phospho-L-aspartate + NADPH + H+ (R02291, EC 1.2.1.11). Catalysed by aspartate-semialdehyde dehydrogenase: Mcup_0527.
3. L-Aspartate 4-semialdehyde <=> L-Homoserine. L-Homoserine + NAD+ <=> L-Aspartate 4-semialdehyde + NADH + H+ (R01773, EC 1.1.1.3). Catalysed by homoserine dehydrogenase: Mcup_0284. Alternatively: L-Homoserine + NADP+ <=> L-Aspartate 4-semialdehyde + NADPH + H+ (R01775, EC 1.1.1.3). Catalysed by homoserine dehydrogenase: Mcup_0284.
4. L-Homoserine <=> O-Phospho-L-homoserine. ATP + L-Homoserine <=> ADP + O-Phospho-L-homoserine (R01771, EC 2.7.1.39). Catalysed by homoserine kinase: Mcup_1390.
5. O-Phospho-L-homoserine <=> L-Threonine. O-Phospho-L-homoserine + H2O <=> L-Threonine + Orthophosphate (R01466, EC 4.2.3.1). Catalysed by threonine synthase: Mcup_0529, Mcup_0835.

Lycopene biosynthesis, geranylgeranyl-PP => lycopene (module M00097, complete in this genome)
1. Geranylgeranyl diphosphate <=> Prephytoene diphosphate. 2 Geranylgeranyl diphosphate <=> Diphosphate + Prephytoene diphosphate (R02065, EC 2.5.1.32). Catalysed by 15-cis-phytoene synthase: Mcup_1039.
2. Prephytoene diphosphate <=> 15-cis-Phytoene. Prephytoene diphosphate <=> Diphosphate + 15-cis-Phytoene (R04218, EC 2.5.1.32). Catalysed by 15-cis-phytoene synthase: Mcup_1039.
3. 15-cis-Phytoene <=> 15,9'-dicis-Phytofluene. Reaction R09653. No gene is listed for this step.
4. 15,9'-dicis-Phytofluene <=> 9,15,9'-tricis-zeta-Carotene. Reaction R09654. No gene is listed for this step.
5. 9,15,9'-tricis-zeta-Carotene <=> 9,9'-dicis-zeta-Carotene. Reaction R09655. No gene is listed for this step.
6. 9,9'-dicis-zeta-Carotene <=> 7,9,9'-tricis-Neurosporene. Reaction R09656. No gene is listed for this step.
7. 7,9,9'-tricis-Neurosporene <=> 7,9,7',9'-tetracis-Lycopene. Reaction R09658. No gene is listed for this step.
8. 7,9,7',9'-tetracis-Lycopene <=> Lycopene. Reaction R07512. No gene is listed for this step.
9. From the product of step 2: 15-cis-Phytoene <=> all-trans-Phytofluene. 15-cis-Phytoene + Acceptor <=> all-trans-Phytofluene + Reduced acceptor (R09692, EC 1.3.99.28, 1.3.99.29, 1.3.99.31). Catalysed by phytoene desaturase: Mcup_1041.
10. all-trans-Phytofluene <=> all-trans-zeta-Carotene. all-trans-Phytofluene + Acceptor <=> all-trans-zeta-Carotene + Reduced acceptor (R04787, EC 1.3.99.28, 1.3.99.29, 1.3.99.31). Catalysed by phytoene desaturase: Mcup_1041.
11. all-trans-zeta-Carotene <=> all-trans-Neurosporene. all-trans-zeta-Carotene + Reduced acceptor + Oxygen <=> all-trans-Neurosporene + 2 H2O + Acceptor (R04798, EC 1.3.99.26, 1.3.99.28, 1.3.99.31). Catalysed by phytoene desaturase: Mcup_1041.
12. all-trans-Neurosporene <=> Lycopene. all-trans-Neurosporene + Reduced acceptor + Oxygen <=> Lycopene + Acceptor + 2 H2O (R04800, EC 1.3.99.26, 1.3.99.31). Catalysed by phytoene desaturase: Mcup_1041.

Leucine biosynthesis, 2-oxoisovalerate => 2-oxoisocaproate (module M00432, complete in this genome)
1. 3-Methyl-2-oxobutanoic acid + Acetyl-CoA <=> alpha-Isopropylmalate. alpha-Isopropylmalate + CoA <=> Acetyl-CoA + 3-Methyl-2-oxobutanoic acid + H2O (R01213, EC 2.3.3.13). Catalysed by 2-isopropylmalate synthase: Mcup_0194, Mcup_0462, Mcup_1480.
2. alpha-Isopropylmalate <=> (2R,3S)-3-Isopropylmalate. alpha-Isopropylmalate <=> 2-Isopropylmaleate + H2O (R03968, EC 4.2.1.33). Catalysed by 3-isopropylmalate/(R)-2-methylmalate dehydratase large subunit: Mcup_1308; 3-isopropylmalate/(R)-2-methylmalate dehydratase small subunit: Mcup_1307. Then: (2R,3S)-3-Isopropylmalate <=> 2-Isopropylmaleate + H2O (R04001, EC 4.2.1.33). Catalysed by 3-isopropylmalate/(R)-2-methylmalate dehydratase large subunit: Mcup_1308; 3-isopropylmalate/(R)-2-methylmalate dehydratase small subunit: Mcup_1307.
3. (2R,3S)-3-Isopropylmalate => 4-Methyl-2-oxopentanoate. (2R,3S)-3-Isopropylmalate + NAD+ <=> (2S)-2-Isopropyl-3-oxosuccinate + NADH + H+ (R04426, EC 1.1.1.85). Catalysed by 3-isopropylmalate dehydrogenase: Mcup_1970. Then: 4-Methyl-2-oxopentanoate + CO2 <=> (2S)-2-Isopropyl-3-oxosuccinate (R01652). Non-enzymatic.

dTDP-L-Rha biosynthesis, Glc-1P => dTDP-L-Rha (module M00793, complete in this genome)
1. D-Glucose 1-phosphate <=> dTDP-glucose. dTTP + D-Glucose 1-phosphate <=> Diphosphate + dTDP-glucose (R02328, EC 2.7.7.24). Catalysed by glucose-1-phosphate thymidylyltransferase: Mcup_0626, Mcup_0924; UDP-N-acetylglucosamine diphosphorylase / glucose-1-phosphate thymidylyltransferase / UDP-N-acetylgalactosamine diphosphorylase / glucosamine-1-phosphate N-acetyltransferase / galactosamine-1-phosphate N-acetyltransferase: Mcup_1988.
2. dTDP-glucose <=> dTDP-4-oxo-6-deoxy-D-glucose. dTDP-glucose <=> dTDP-4-oxo-6-deoxy-D-glucose + H2O (R06513, EC 4.2.1.46). Catalysed by dTDP-glucose 4,6-dehydratase: Mcup_0925.
3. dTDP-4-oxo-6-deoxy-D-glucose <=> dTDP-4-dehydro-beta-L-rhamnose (R06514, EC 5.1.3.13). Catalysed by dTDP-4-dehydrorhamnose 3,5-epimerase: Mcup_0922.
4. dTDP-4-dehydro-beta-L-rhamnose <=> dTDP-L-rhamnose. dTDP-L-rhamnose + NADP+ <=> dTDP-4-dehydro-beta-L-rhamnose + NADPH + H+ (R02777, EC 1.1.1.133). Catalysed by dTDP-4-dehydrorhamnose reductase: Mcup_0923, Mcup_1364.

C10-C20 isoprenoid biosynthesis, bacteria (module M00364, complete in this genome)
1. Dimethylallyl diphosphate + Isopentenyl diphosphate <=> Geranyl diphosphate. Dimethylallyl diphosphate + Isopentenyl diphosphate <=> Diphosphate + Geranyl diphosphate (R01658, EC 2.5.1.1). Catalysed by geranylgeranyl diphosphate synthase, type I: Mcup_0154.
2. Geranyl diphosphate + Isopentenyl diphosphate <=> trans,trans-Farnesyl diphosphate. Geranyl diphosphate + Isopentenyl diphosphate <=> Diphosphate + trans,trans-Farnesyl diphosphate (R02003, EC 2.5.1.10). Catalysed by geranylgeranyl diphosphate synthase, type I: Mcup_0154.
3. trans,trans-Farnesyl diphosphate + Isopentenyl diphosphate <=> Geranylgeranyl diphosphate. trans,trans-Farnesyl diphosphate + Isopentenyl diphosphate <=> Diphosphate + Geranylgeranyl diphosphate (R02061, EC 2.5.1.29). Catalysed by geranylgeranyl diphosphate synthase, type I: Mcup_0154.

Valine/isoleucine biosynthesis, pyruvate => valine / 2-oxobutanoate => isoleucine (module M00019, partly present)
1. Pyruvate <=> (S)-2-Acetolactate. (S)-2-Acetolactate + CO2 <=> 2 Pyruvate (R00226, EC 2.2.1.6). Catalysed by acetolactate synthase I/II/III large subunit: Mcup_0355, Mcup_1654.
2. (S)-2-Acetolactate <=> 3-Hydroxy-3-methyl-2-oxobutanoic acid (R05071, EC 1.1.1.86). Catalysed by ketol-acid reductoisomerase: Mcup_0357.
3. 3-Hydroxy-3-methyl-2-oxobutanoic acid <=> (R)-2,3-Dihydroxy-3-methylbutanoate. (R)-2,3-Dihydroxy-3-methylbutanoate + NADP+ <=> 3-Hydroxy-3-methyl-2-oxobutanoic acid + NADPH + H+ (R04440, EC 1.1.1.86). Catalysed by ketol-acid reductoisomerase: Mcup_0357.
* Alternative to steps 2-3: (S)-2-Acetolactate => (R)-2,3-Dihydroxy-3-methylbutanoate. (R)-2,3-Dihydroxy-3-methylbutanoate + NADP+ <=> (S)-2-Acetolactate + NADPH + H+ (R04439, EC 1.1.1.86). Catalysed by ketol-acid reductoisomerase: Mcup_0357.
4. (R)-2,3-Dihydroxy-3-methylbutanoate <=> 3-Methyl-2-oxobutanoic acid. (R)-2,3-Dihydroxy-3-methylbutanoate <=> 3-Methyl-2-oxobutanoic acid + H2O (R04441, EC 4.2.1.9). Catalysed by dihydroxy-acid dehydratase: Mcup_1429.
5. 3-Methyl-2-oxobutanoic acid <=> L-Valine. Reaction R01214. No gene is listed for this step.
6. New starting compound: 2-Oxobutanoate <=> (S)-2-Aceto-2-hydroxybutanoate. Pyruvate + 2-Oxobutanoate <=> (S)-2-Aceto-2-hydroxybutanoate + CO2 (R08648, EC 2.2.1.6). Catalysed by acetolactate synthase I/II/III large subunit: Mcup_0355, Mcup_1654.
7. (S)-2-Aceto-2-hydroxybutanoate <=> (R)-3-Hydroxy-3-methyl-2-oxopentanoate (R05069, EC 1.1.1.86). Catalysed by ketol-acid reductoisomerase: Mcup_0357.
8. (R)-3-Hydroxy-3-methyl-2-oxopentanoate <=> (R)-2,3-Dihydroxy-3-methylpentanoate. (R)-2,3-Dihydroxy-3-methylpentanoate + NADP+ <=> (R)-3-Hydroxy-3-methyl-2-oxopentanoate + NADPH + H+ (R05068, EC 1.1.1.86). Catalysed by ketol-acid reductoisomerase: Mcup_0357.
9. (R)-2,3-Dihydroxy-3-methylpentanoate <=> (S)-3-Methyl-2-oxopentanoic acid. (R)-2,3-Dihydroxy-3-methylpentanoate <=> (S)-3-Methyl-2-oxopentanoic acid + H2O (R05070, EC 4.2.1.9). Catalysed by dihydroxy-acid dehydratase: Mcup_1429.
10. (S)-3-Methyl-2-oxopentanoic acid <=> L-Isoleucine. Reaction R02199. No gene is listed for this step.

Histidine biosynthesis, PRPP => histidine (module M00026, partly present)
1. 5-Phospho-alpha-D-ribose 1-diphosphate <=> 1-(5-Phospho-D-ribosyl)-ATP. 1-(5-Phospho-D-ribosyl)-ATP + Diphosphate <=> ATP + 5-Phospho-alpha-D-ribose 1-diphosphate (R01071, EC 2.4.2.17). Catalysed by ATP phosphoribosyltransferase: Mcup_0341.
2. 1-(5-Phospho-D-ribosyl)-ATP <=> Phosphoribosyl-AMP. 1-(5-Phospho-D-ribosyl)-ATP + H2O <=> Phosphoribosyl-AMP + Diphosphate (R04035, EC 3.6.1.31). Catalysed by phosphoribosyl-ATP pyrophosphohydrolase: Mcup_0336.
3. Phosphoribosyl-AMP <=> 5-(5-Phospho-D-ribosylaminoformimino)-1-(5-phosphoribosyl)-imidazole-4-carboxamide. Phosphoribosyl-AMP + H2O <=> 5-(5-Phospho-D-ribosylaminoformimino)-1-(5-phosphoribosyl)-imidazole-4-carboxamide (R04037, EC 3.5.4.19). Catalysed by phosphoribosyl-AMP cyclohydrolase: Mcup_0334.
4. 5-(5-Phospho-D-ribosylaminoformimino)-1-(5-phosphoribosyl)-imidazole-4-carboxamide <=> N-(5'-Phospho-D-1'-ribulosylformimino)-5-amino-1-(5''-phospho-D-ribosyl)-4-imidazolecarboxamide. Reaction R04640. No gene is listed for this step.
5. N-(5'-Phospho-D-1'-ribulosylformimino)-5-amino-1-(5''-phospho-D-ribosyl)-4-imidazolecarboxamide <=> D-erythro-1-(Imidazol-4-yl)glycerol 3-phosphate. N-(5'-Phospho-D-1'-ribulosylformimino)-5-amino-1-(5''-phospho-D-ribosyl)-4-imidazolecarboxamide + L-Glutamine <=> D-erythro-1-(Imidazol-4-yl)glycerol 3-phosphate + 1-(5'-Phosphoribosyl)-5-amino-4-imidazolecarboxamide + L-Glutamate (R04558, EC 4.3.2.10). Catalysed by imidazole glycerol-phosphate synthase subunit HisF: Mcup_0338; imidazole glycerol-phosphate synthase subunit HisH: Mcup_0335.
6. D-erythro-1-(Imidazol-4-yl)glycerol 3-phosphate <=> 3-(Imidazol-4-yl)-2-oxopropyl phosphate. D-erythro-1-(Imidazol-4-yl)glycerol 3-phosphate <=> 3-(Imidazol-4-yl)-2-oxopropyl phosphate + H2O (R03457, EC 4.2.1.19). Catalysed by imidazoleglycerol-phosphate dehydratase: Mcup_0339.
7. 3-(Imidazol-4-yl)-2-oxopropyl phosphate <=> L-Histidinol phosphate. L-Histidinol phosphate + 2-Oxoglutarate <=> 3-(Imidazol-4-yl)-2-oxopropyl phosphate + L-Glutamate (R03243, EC 2.6.1.9). Catalysed by histidinol-phosphate aminotransferase: Mcup_0342.
8. L-Histidinol phosphate <=> L-Histidinol. Reaction R03013. No gene is listed for this step.
9. L-Histidinol <=> L-Histidinal. L-Histidinol + NAD+ <=> L-Histidinal + NADH + H+ (R03012, EC 1.1.1.23). Catalysed by histidinol dehydrogenase: Mcup_0337.
10. L-Histidinal <=> L-Histidine. L-Histidinal + H2O + NAD+ <=> L-Histidine + NADH + H+ (R01163, EC 1.1.1.23). Catalysed by histidinol dehydrogenase: Mcup_0337.

C5 isoprenoid biosynthesis, mevalonate pathway, archaea (module M00849, partly present)
1. Acetyl-CoA <=> Acetoacetyl-CoA. Reaction R00238 (Mcup_0582, Mcup_0956, Mcup_1437, Mcup_1683, Mcup_1691, Mcup_1798, Mcup_1799), as in step 1 of module M00095.
2. Acetoacetyl-CoA + Acetyl-CoA <=> (S)-3-Hydroxy-3-methylglutaryl-CoA. Reaction R01978 (Mcup_0583), as in step 2 of module M00095.
3. (S)-3-Hydroxy-3-methylglutaryl-CoA <=> (R)-Mevalonate. Reaction R02082 (Mcup_0580), as in step 3 of module M00095.
4. (R)-Mevalonate <=> (R)-5-Phosphomevalonate. Reaction R02245 (Mcup_0628), as in step 4 of module M00095.
5. (R)-5-Phosphomevalonate <=> trans-Anhydromevalonate 5-phosphate. Reaction R12894. No gene is listed for this step.
6. trans-Anhydromevalonate 5-phosphate <=> Isopentenyl phosphate. trans-Anhydromevalonate 5-phosphate <=> Isopentenyl phosphate + CO2 (R12895, EC 4.1.1.126). Catalysed by flavin prenyltransferase: Mcup_0087.
7. From the product of step 3: (R)-Mevalonate <=> (R)-Mevalonate 3-phosphate. Reaction R10779. No gene is listed for this step.
8. (R)-Mevalonate 3-phosphate <=> (R)-Mevalonate 3,5-bisphosphate. Reaction R10780. No gene is listed for this step.
9. (R)-Mevalonate 3,5-bisphosphate <=> Isopentenyl phosphate. Reaction R10781. No gene is listed for this step.
10. Isopentenyl phosphate <=> Isopentenyl diphosphate. ATP + Isopentenyl phosphate <=> ADP + Isopentenyl diphosphate (R10093, EC 2.7.4.26). Catalysed by isopentenyl phosphate kinase: Mcup_0152.
11. Isopentenyl diphosphate <=> Dimethylallyl diphosphate. Reaction R01123 (Mcup_0153), as in step 7 of module M00095.

Shikimate pathway, phosphoenolpyruvate + erythrose-4P => chorismate (module M00022, partly present)
1. Phosphoenolpyruvate + D-Erythrose 4-phosphate <=> 2-Dehydro-3-deoxy-D-arabino-heptonate 7-phosphate. Phosphoenolpyruvate + D-Erythrose 4-phosphate + H2O <=> 2-Dehydro-3-deoxy-D-arabino-heptonate 7-phosphate + Orthophosphate (R01826, EC 2.5.1.54). Catalysed by 3-deoxy-7-phosphoheptulonate synthase: Mcup_0407.
2. 2-Dehydro-3-deoxy-D-arabino-heptonate 7-phosphate <=> 3-Dehydroquinate. 2-Dehydro-3-deoxy-D-arabino-heptonate 7-phosphate <=> 3-Dehydroquinate + Orthophosphate (R03083, EC 4.2.3.4). Catalysed by 3-dehydroquinate synthase: Mcup_0408.
3. 3-Dehydroquinate <=> 3-Dehydroshikimate. 3-Dehydroquinate <=> 3-Dehydroshikimate + H2O (R03084, EC 4.2.1.10). Catalysed by 3-dehydroquinate dehydratase I: Mcup_0413.
4. 3-Dehydroshikimate <=> Shikimate. Reaction R02413. No gene is listed for this step.
5. Shikimate <=> Shikimate 3-phosphate. ATP + Shikimate <=> ADP + Shikimate 3-phosphate (R02412, EC 2.7.1.71). Catalysed by shikimate kinase: Mcup_0411.
6. Shikimate 3-phosphate <=> 5-O-(1-Carboxyvinyl)-3-phosphoshikimate. Phosphoenolpyruvate + Shikimate 3-phosphate <=> Orthophosphate + 5-O-(1-Carboxyvinyl)-3-phosphoshikimate (R03460, EC 2.5.1.19). Catalysed by 3-phosphoshikimate 1-carboxyvinyltransferase: Mcup_0412.
7. 5-O-(1-Carboxyvinyl)-3-phosphoshikimate <=> Chorismate. 5-O-(1-Carboxyvinyl)-3-phosphoshikimate <=> Chorismate + Orthophosphate (R01714, EC 4.2.3.5). Catalysed by chorismate synthase: Mcup_0410.

Siroheme biosynthesis, glutamyl-tRNA => siroheme (module M00846, partly present)
1. L-Glutamyl-tRNA(Glu) <=> (S)-4-Amino-5-oxopentanoate. L-Glutamyl-tRNA(Glu) + NADPH + H+ <=> (S)-4-Amino-5-oxopentanoate + tRNA(Glu) + NADP+ (R04109, EC 1.2.1.70). Catalysed by glutamyl-tRNA reductase: Mcup_1858.
2. (S)-4-Amino-5-oxopentanoate <=> 5-Aminolevulinate. 5-Aminolevulinate <=> (S)-4-Amino-5-oxopentanoate (R02272, EC 5.4.3.8). Catalysed by glutamate-1-semialdehyde 2,1-aminomutase: Mcup_1856.
3. 5-Aminolevulinate <=> Porphobilinogen. 2 5-Aminolevulinate <=> Porphobilinogen + 2 H2O (R00036, EC 4.2.1.24). Catalysed by porphobilinogen synthase: Mcup_1857.
4. Porphobilinogen <=> Hydroxymethylbilane. 4 Porphobilinogen + H2O <=> Hydroxymethylbilane + 4 Ammonia (R00084, EC 2.5.1.61). Catalysed by hydroxymethylbilane synthase: Mcup_1855.
5. Hydroxymethylbilane <=> Uroporphyrinogen III. Reaction R03165. No gene is listed for this step.
6. Uroporphyrinogen III <=> Precorrin 2. 2 S-Adenosyl-L-methionine + Uroporphyrinogen III <=> 2 S-Adenosyl-L-homocysteine + Precorrin 2 (R03194, EC 2.1.1.107). Catalysed by uroporphyrin-III C-methyltransferase: Mcup_1494.
7. Precorrin 2 <=> Sirohydrochlorin. Precorrin 2 + NAD+ <=> Sirohydrochlorin + NADH + H+ (R03947, EC 1.3.1.76). Catalysed by precorrin-2 dehydrogenase: Mcup_1859.
8. Sirohydrochlorin <=> Siroheme. Reaction R02864. No gene is listed for this step.

Ornithine-ammonia cycle (module M00978, partly present)
1. Ammonia <=> L-Glutamine. ATP + L-Glutamate + Ammonia <=> ADP + Orthophosphate + L-Glutamine (R00253, EC 6.3.1.2). Catalysed by glutamine synthetase: Mcup_0617, Mcup_1501.
2. L-Glutamine <=> Carbamoyl phosphate. 2 ATP + L-Glutamine + HCO3- + H2O <=> 2 ADP + Orthophosphate + L-Glutamate + Carbamoyl phosphate (R00575, EC 6.3.5.5). Catalysed by carbamoyl-phosphate synthase large subunit: Mcup_0296; carbamoyl-phosphate synthase small subunit: Mcup_0297.
3. Carbamoyl phosphate <=> L-Citrulline. Carbamoyl phosphate + L-Ornithine <=> Orthophosphate + L-Citrulline (R01398, EC 2.1.3.3). Catalysed by ornithine carbamoyltransferase: Mcup_0524.
4. L-Citrulline <=> N-(L-Arginino)succinate. ATP + L-Citrulline + L-Aspartate <=> AMP + Diphosphate + N-(L-Arginino)succinate (R01954, EC 6.3.4.5). Catalysed by argininosuccinate synthase: Mcup_0299.
5. N-(L-Arginino)succinate <=> L-Arginine. N-(L-Arginino)succinate <=> Fumarate + L-Arginine (R01086, EC 4.3.2.1). Catalysed by argininosuccinate lyase: Mcup_0298.
6. L-Arginine <=> CO2 + Ammonia. Reaction R13308. No gene is listed for this step.

Glyoxylate cycle (module M00012, partly present)
1. Acetyl-CoA + Oxaloacetate <=> Citrate. Citrate + CoA <=> Acetyl-CoA + H2O + Oxaloacetate (R00351, EC 2.3.3.1, 2.3.3.5). Catalysed by citrate synthase: Mcup_0716, Mcup_1787.
2. Citrate <=> cis-Aconitate. Citrate <=> cis-Aconitate + H2O (R01325, EC 4.2.1.3). Catalysed by aconitate hydratase: Mcup_0752.
3. cis-Aconitate <=> Isocitrate. Isocitrate <=> cis-Aconitate + H2O (R01900, EC 4.2.1.3). Catalysed by aconitate hydratase: Mcup_0752.
4. Isocitrate <=> Glyoxylate. Reaction R00479. No gene is listed for this step.
5. Acetyl-CoA + Glyoxylate => (S)-Malate. Reaction R00472 or R00473 then R10612. No gene is listed for this step.
6. (S)-Malate <=> Oxaloacetate. (S)-Malate + NAD+ <=> Oxaloacetate + NADH + H+ (R00342, EC 1.1.1.37). Catalysed by malate dehydrogenase: Mcup_1632.

Trehalose biosynthesis, D-glucose-1P => trehalose (module M00565, partly present)
1. D-Glucose 1-phosphate <=> ADP-glucose. Reaction R00948. No gene is listed for this step.
2. ADP-glucose <=> Amylose. ADP-glucose + Amylose <=> ADP + Amylose (R02421, EC 2.4.1.21). Catalysed by starch synthase: Mcup_0818.
3. Amylose <=> Starch. Reaction R02110. No gene is listed for this step.
4. Starch <=> Maltodextrin. Starch + n H2O <=> (n+1) Maltodextrin (R11261, EC 3.2.1.68). Catalysed by isoamylase: Mcup_1211.
5. Maltodextrin <=> 1-alpha-D-[(1->4)-alpha-D-Glucosyl](n-1)-alpha-D-glucopyranoside (R01824, EC 5.4.99.15). Catalysed by (1->4)-alpha-D-glucan 1-alpha-D-glucosylmutase: Mcup_1212.
6. 1-alpha-D-[(1->4)-alpha-D-Glucosyl](n-1)-alpha-D-glucopyranoside <=> alpha,alpha-Trehalose. 1-alpha-D-[(1->4)-alpha-D-Glucosyl](n-1)-alpha-D-glucopyranoside + H2O <=> alpha,alpha-Trehalose + Maltodextrin (R11256, EC 3.2.1.141). Catalysed by maltooligosyltrehalose trehalohydrolase: Mcup_1210.

Phenylalanine biosynthesis, chorismate => phenylpyruvate => phenylalanine (module M00024, partly present)
1. Chorismate <=> Prephenate (R01715, EC 5.4.99.5). Catalysed by chorismate mutase / prephenate dehydrogenase: Mcup_0406.
2. Prephenate <=> Phenylpyruvate. Prephenate <=> Phenylpyruvate + H2O + CO2 (R01373, EC 4.2.1.51). Catalysed by prephenate dehydratase: Mcup_0012.
3. Phenylpyruvate <=> L-Phenylalanine. L-Phenylalanine + 2-Oxoglutarate <=> Phenylpyruvate + L-Glutamate (R00694, EC 2.6.1.1, 2.6.1.9). Catalysed by aspartate aminotransferase: Mcup_0544; histidinol-phosphate aminotransferase: Mcup_0342.

Heme biosynthesis, archaea, siroheme => heme (module M00847, partly present)
1. Siroheme <=> 12,18-Didecarboxysiroheme. Reaction R12000. No gene is listed for this step.
2. 12,18-Didecarboxysiroheme <=> Fe-coproporphyrin III (R12001). Catalysed by Fe-coproporphyrin III synthase: Mcup_1585.
3. Fe-coproporphyrin III <=> Heme. Fe-coproporphyrin III + 2 S-Adenosyl-L-methionine <=> Heme + 2 CO2 + 2 5'-Deoxyadenosine + 2 L-Methionine (R12002, EC 1.3.98.6). Catalysed by AdoMet-dependent heme synthase: Mcup_1584.

Zeaxanthin biosynthesis, lycopene => beta-carotene => zeaxanthin (module M01045, partly present)
1. Lycopene <=> gamma-Carotene. Reaction R05341. No gene is listed for this step.
2. gamma-Carotene <=> beta-Carotene. Reaction R03824. No gene is listed for this step.
3. beta-Carotene <=> beta-Cryptoxanthin. beta-Carotene + 2 Reduced ferredoxin + H+ + Oxygen <=> beta-Cryptoxanthin + 2 Oxidized ferredoxin + H2O (R07558, EC 1.14.15.24). Catalysed by beta-carotene 3-hydroxylase: Mcup_1040.
4. beta-Cryptoxanthin <=> Zeaxanthin. beta-Cryptoxanthin + 2 Reduced ferredoxin + H+ + Oxygen <=> Zeaxanthin + 2 Oxidized ferredoxin + H2O (R07559, EC 1.14.15.24). Catalysed by beta-carotene 3-hydroxylase: Mcup_1040.

Further reactions
* L-Glutamate <=> L-Glutamyl-tRNA(Glu). tRNA(Glu) + L-Glutamate + ATP <=> L-Glutamyl-tRNA(Glu) + Diphosphate + AMP (R05578, EC 6.1.1.17). Catalysed by glutamyl-tRNA synthetase: Mcup_0157.
* 2-Phosphoglycolate <=> Glycolate. 2-Phosphoglycolate + H2O <=> Glycolate + Orthophosphate (R01334, EC 3.1.3.18). Catalysed by phosphoglycolate phosphatase: Mcup_0158.
* Glycolate + Oxygen <=> Glyoxylate + Hydrogen peroxide (R00475, EC 1.1.3.15). Catalysed by glycolate dehydrogenase FAD-linked subunit: Mcup_1538, Mcup_1651; glycolate dehydrogenase iron-sulfur subunit: Mcup_1539.
* Glyoxylate + L-Glutamate <=> 2-Oxoglutarate + Glycine. Glycine + 2-Oxoglutarate <=> Glyoxylate + L-Glutamate (R00372, EC 2.6.1.-). Catalysed by 2-aminoadipate transaminase: Mcup_0168, Mcup_1343.
* Glycine <=> L-Serine. 5,10-Methylenetetrahydrofolate + Glycine + H2O <=> Tetrahydrofolate + L-Serine (R00945, EC 2.1.2.1). Catalysed by glycine hydroxymethyltransferase: Mcup_0579.
* Hydroxypyruvate <=> D-Glycerate. D-Glycerate + NAD+ <=> Hydroxypyruvate + NADH + H+ (R01388, EC 1.1.1.26). Catalysed by glyoxylate reductase: Mcup_1815.
* Glycine <=> Ammonia. Glycine + Tetrahydrofolate + NAD+ <=> 5,10-Methylenetetrahydrofolate + Ammonia + CO2 + NADH + H+ (R01221, EC 1.4.1.27). Catalysed by glycine cleavage system P protein (glycine dehydrogenase) subunit 1: Mcup_0564; glycine cleavage system P protein (glycine dehydrogenase) subunit 2: Mcup_0563; dihydrolipoyl dehydrogenase: Mcup_0278, Mcup_0313, Mcup_0680, Mcup_1163; glycine cleavage system T protein (aminomethyltransferase): Mcup_0565; glycine cleavage system H protein: Mcup_0566, Mcup_0662, Mcup_0768.
* D-Ribulose 5-phosphate <=> L-3,4-Dihydroxybutan-2-one 4-phosphate. D-Ribulose 5-phosphate <=> L-3,4-Dihydroxybutan-2-one 4-phosphate + Formate (R07281, EC 4.1.99.12). Catalysed by 3,4-dihydroxy 2-butanone 4-phosphate synthase: Mcup_0045.
* 5-Amino-6-(1-D-ribitylamino)uracil + L-3,4-Dihydroxybutan-2-one 4-phosphate <=> 6,7-Dimethyl-8-(D-ribityl)lumazine. 5-Amino-6-(1-D-ribitylamino)uracil + L-3,4-Dihydroxybutan-2-one 4-phosphate <=> 6,7-Dimethyl-8-(D-ribityl)lumazine + 2 H2O + Orthophosphate (R04457, EC 2.5.1.78). Catalysed by 6,7-dimethyl-8-ribityllumazine synthase: Mcup_0047.
* 6,7-Dimethyl-8-(D-ribityl)lumazine <=> Riboflavin. 2 6,7-Dimethyl-8-(D-ribityl)lumazine <=> Riboflavin + 5-Amino-6-(1-D-ribitylamino)uracil (R00066, EC 2.5.1.9). Catalysed by riboflavin synthase: Mcup_0046.
* FMN <=> FAD. ATP + FMN <=> Diphosphate + FAD (R00161, EC 2.7.7.2). Catalysed by FAD synthetase: Mcup_0492.
* Demethylmenaquinol <=> Menaquinol. Demethylmenaquinol + S-Adenosyl-L-methionine <=> Menaquinol + S-Adenosyl-L-homocysteine (R09736, EC 2.1.1.163). Catalysed by demethylmenaquinone methyltransferase / 2-methoxy-6-polyprenyl-1,4-benzoquinol methylase: Mcup_0990.
* 4-Hydroxybenzoate + all-trans-Polyprenyl diphosphate <=> 4-Hydroxy-3-polyprenylbenzoate. all-trans-Polyprenyl diphosphate + 4-Hydroxybenzoate <=> 4-Hydroxy-3-polyprenylbenzoate + Diphosphate (R05000, EC 2.5.1.39). Catalysed by 4-hydroxybenzoate polyprenyltransferase: Mcup_0193.
* 4-Hydroxy-3-polyprenylbenzoate <=> 2-Polyprenylphenol. 2-Polyprenylphenol + CO2 <=> 4-Hydroxy-3-polyprenylbenzoate (R04985, EC 4.1.1.98). Catalysed by 4-hydroxy-3-polyprenylbenzoate decarboxylase: Mcup_0530; flavin prenyltransferase: Mcup_0087.
* 2-Methoxy-6-all-trans-polyprenyl-1,4-benzoquinol <=> 5-Methoxy-2-methyl-3-(all-trans-polyprenyl)benzene-1,4-diol. S-Adenosyl-L-methionine + 2-Methoxy-6-all-trans-polyprenyl-1,4-benzoquinol <=> S-Adenosyl-L-homocysteine + 5-Methoxy-2-methyl-3-(all-trans-polyprenyl)benzene-1,4-diol (R09737, EC 2.1.1.201). Catalysed by demethylmenaquinone methyltransferase / 2-methoxy-6-polyprenyl-1,4-benzoquinol methylase: Mcup_0990.
* 3,4-Dihydroxy-L-phenylalanine <=> 4,5-seco-Dopa. 3,4-Dihydroxy-L-phenylalanine + Oxygen <=> 4,5-seco-Dopa (R08836, EC 1.13.11.-). Catalysed by 4,5-DOPA dioxygenase extradiol: Mcup_1638.
